A KEGG organism pathway
Organism: Psychrobacter sp. AntiMn-1 (Prokaryotes > Bacteria > other Gammaproteobacteria > Psychrobacter)
Genes are placed on KEGG's reference pathway by orthology. The organism may not use every step.

Reaction sequence 1:
1. Nitrate <=> Nitrite. Nitrite + Acceptor + H2O <=> Nitrate + Reduced acceptor (R00798, EC 1.7.99.-). Catalysed by assimilatory nitrate reductase catalytic subunit: AOT82_991.
2. Nitrite => Ammonia. Ammonia + 3 NAD+ + 2 H2O <=> Nitrite + 3 NADH + 3 H+ (R00787, EC 1.7.1.15, 1.7.1.4). Catalysed by nitrite reductase (NADH) large subunit: AOT82_995; nitrite reductase (NADH) small subunit: AOT82_996; nitrite reductase [NAD(P)H] large subunit: AOT82_992. Alternatively: Ammonia + 3 NADP+ + 2 H2O <=> Nitrite + 3 NADPH + 3 H+ (R00789, EC 1.7.1.4). Catalysed by nitrite reductase [NAD(P)H] large subunit: AOT82_992.

Further reactions:
  Ammonia => L-Glutamine. ATP + L-Glutamate + Ammonia <=> ADP + Orthophosphate + L-Glutamine (R00253, EC 6.3.1.2). Catalysed by glutamine synthetase: AOT82_497.
  L-Glutamate <=> Ammonia. L-Glutamate + NAD+ + H2O <=> 2-Oxoglutarate + Ammonia + NADH + H+ (R00243, EC 1.4.1.2). Catalysed by glutamate dehydrogenase: AOT82_452.
  L-Glutamate <=> Ammonia. L-Glutamate + NADP+ + H2O <=> 2-Oxoglutarate + Ammonia + NADPH + H+ (R00248, EC 1.4.1.13). Catalysed by glutamate synthase (NADPH) large chain: AOT82_2199; glutamate synthase (NADPH) small chain: AOT82_2200.
  L-Glutamine => L-Glutamate. 2 L-Glutamate + NADP+ <=> L-Glutamine + 2-Oxoglutarate + NADPH + H+ (R00114, EC 1.4.1.13). Catalysed by glutamate synthase (NADPH) large chain: AOT82_2199; glutamate synthase (NADPH) small chain: AOT82_2200.
  CO2 => HCO3-. HCO3- + H+ <=> CO2 + H2O (R10092, EC 4.2.1.1). Catalysed by carbonic anhydrase: AOT82_1523.
  2-Nitropropane => Nitrite. Ethylnitronate + Oxygen + Reduced FMN <=> Acetaldehyde + Nitrite + FMN + H2O (R00025, EC 1.13.12.16). Catalysed by nitronate monooxygenase: AOT82_1794.

Other genes on the map:
  AOT82_994: hypothetical protein [K02575]

This pathway is Nitrogen metabolism - Psychrobacter sp. AntiMn-1.
KEGG pathway psya00910
Class: Metabolism > Energy metabolism

The biological process of the nitrogen cycle is a complex interplay among different microorganisms catalyzing different reactions, where nitrogen is found in various oxidation states ranging from +5 in nitrate to -3 in ammonia. The core nitrogen cycle involves four reduction pathways and two oxidation pathways. Nitrogen fixation is the process of reducing atmospheric molecular nitrogen to ammonia, a biologically useful reduced form incorporated into amino acids and other vital compounds. The ability of fixing atmospheric nitrogen by the nitrogenase enzyme complex is present in restricted prokaryotes (diazotrophs). The other reduction pathways are assimilatory nitrate reduction and dissimilatory nitrate reduction both for conversion to ammonia, and denitrification. Denitrification is a respiration in which nitrate or nitrite is reduced as a terminal electron acceptor under low oxygen or anoxic conditions, producing gaseous nitrogen compounds (N2, NO and N2O) to the atmosphere. The two oxidation pathways are nitrification and anaerobic ammonium oxidation (anammox). Nitrification is the oxidation of ammonia (NH3) with oxygen into nitrite followed by the oxidation of nitrite into nitrate. The first step is performed by ammonia-oxidizing microorganisms (e.g., Nitrosomonas and Nitrosococcus) and the second step by nitrite-oxidizing microorganisms (e.g., Nitrobacter). Anammox is a biochemical process of oxidizing ammonium (NH4+) into dinitrogen gas (N2) using nitrite as an electron acceptor. It occurs in the anammoxosome, a membrane bound compartment inside the cytoplasm, of anammox bacteria (e.g., Planctomycetes).
